1382926.3 (emmamglass/Bacterial_Pathogens_GENRE_Database): Selenocompound metabolism
Organism: Helicobacter pylori oki828
8 reactions and 15 genes.
The model file names no subsystems; reactions are grouped by the subsystem or pathway that their identifiers have in BiGG, VMH, KEGG or MetaCyc, so a group may be only a fragment of its pathway.
Identifiers like pmob:HG718_01310 are KEGG genes, often of other species, which seem to stand in for this genome's matching genes.

reaction | equation | compartment | EC | gene rule | PMID
ATP:selenate adenylyltransferase | Selenate + ATP <=> PPi + Adenylylselenate | cytosol | 2.7.7.4 | pmob:HG718_01310 or ccoi:YSU_00810 or bra:BRADO1063 or mets:DK389_15160 or brk:CWS35_01960 or ahu:A6A40_03165 | -
CHLREDRAFT_179884 aminotransferase-like protein [SP:A8JGE3_CHLRE] | Selenocysteine + AH2 <=> L-Alanine + Selenide + A | cytosol | 4.4.1.16 | hor:Hore_20010 | -
Hydrogen selenide:NADP+ oxidoreductase | Selenite + 3 NADPH + 4 H+ <=> 3 H2O + 3 NADP + Selenide | cytosol | 1.8.1.-, 1.8.1.9 | tsh:Tsac_0928 or mhad:B586_16720 or hpye:HPOKI154_04210 or hpyh:HPOKI828_05800 | -
methaneselenol:NADP+ oxidoreductase | Methylselenic acid + 2 NADPH + 3 H+ <=> Methaneselenol + 2 H2O + 2 NADP | cytosol | 1.8.1.9 | tsh:Tsac_0928 or mhad:B586_16720 or hpye:HPOKI154_04210 or hpyh:HPOKI828_05800 | -
Selenocysteine synthase | Selenophosphate + L-Seryl-tRNA(Sec) <=> L-Selenocysteinyl-tRNA(Sec) + Phosphate + 2 H+ | cytosol | 2.9.1.1 | hpyh:HPOKI828_07590 | -
Selenocystathionine L-homocysteine-lyase (deaminating) | Selenocystathionine + H2O <=> NH3 + Pyruvate + Selenohomocysteine | cytosol | 4.4.1.8 | hpyd:HPOKI128_00615 | -
5-methyltetrahydropteroyltri-L-glutamate:L-selenohomocysteine Se-methyltransferase | 5-Methyltetrahydropteroyltri-L-glutamate + Selenohomocysteine <=> Tetrahydropteroyltri-L-glutamate + Selenomethionine | cytosol | 2.1.1.13, 2.1.1.14 | daa:AKL17_2636 | -
Selenomethionine:tRNAMet ligase (AMP-forming) | ATP + 2 H+ + Selenomethionine + tRNA(Met) <=> Selenomethionyl-tRNA(Met) + PPi + AMP | cytosol | 6.1.1.10 | hpyh:HPOKI828_05120 | -

Genes: pmob:HG718_01310, ccoi:YSU_00810, bra:BRADO1063, mets:DK389_15160, brk:CWS35_01960, ahu:A6A40_03165, hpyh:HPOKI828_05120, hor:Hore_20010, tsh:Tsac_0928, mhad:B586_16720, hpye:HPOKI154_04210, hpyh:HPOKI828_05800, hpyh:HPOKI828_07590, daa:AKL17_2636, hpyd:HPOKI128_00615